Path2Models BMID000000142054: Glycine, serine and threonine metabolism
Organism: Lactobacillus casei (strain LC2W)
15 reactions and 24 genes.
The model assigns no subsystems; reactions are grouped by the KEGG pathway of their KEGG reaction, so a group may be only a fragment of its pathway. Arrows are two-way because the pipeline did not curate directions.

- 3-phospho-D-glycerate <-> 2-phospho-D-glycerate in the intracellular. 2-Phospho-D-glycerate 2,3-phosphomutase (EC 5.4.2.1, 5.4.2.4), encoded by LC2W_1312 or LC2W_1367 or LC2W_1467 or LC2W_1876 or LC2W_2119 or LC2W_2198 or LC2W_2283 or LC2W_2506 or LC2W_2805. KEGG R01518.
- ATP + L-aspartate(1-) <-> 4-phosphonato-L-aspartic acid(2-) + ADP in the intracellular. ATP:L-aspartate 4-phosphotransferase (EC 2.7.2.4), encoded by LC2W_0090 or LC2W_2302. KEGG R00480.
- H(+) + 4-phosphonato-L-aspartic acid(2-) + NADPH <-> L-aspartate 4-semialdehyde + NADP(+) + phosphate in the intracellular. L-Aspartate-4-semialdehyde:NADP+ oxidoreductase (phosphorylating) (EC 1.2.1.11), encoded by LC2W_0092. KEGG R02291.
- H(+) + NADH(2-) + L-aspartate 4-semialdehyde <-> L-homoserine zwitterion + NAD(+) in the intracellular. L-Homoserine:NAD+ oxidoreductase (EC 1.1.1.3), encoded by LC2W_2301. KEGG R01773.
- H(+) + O-phosphonato-L-homoserine(2-) + ADP <-> ATP + L-homoserine zwitterion in the intracellular. ATP:L-homoserine O-phosphotransferase (EC 2.7.1.39), encoded by LC2W_2299. KEGG R01771.
- H(+) + L-aspartate 4-semialdehyde + NADPH <-> L-homoserine zwitterion + NADP(+) in the intracellular. L-homoserine:NADP+ oxidoreductase (EC 1.1.1.3), encoded by LC2W_2301. KEGG R01775.
- H(+) + NADH(2-) + lipoylprotein <-> dihydrolipoylprotein + NAD(+) in the intracellular. dihydrolipoylprotein:NAD+ oxidoreductase (EC 1.8.1.4), encoded by LC2W_1481 or LC2W_1616. KEGG R03815.
- NH4(+) + dihydrolipoylprotein + (6R)-5,10-methylenetetrahydrofolate <-> (6S)-5,6,7,8-tetrahydrofolate + S(8)-aminomethyldihydrolipoylprotein in the intracellular. S-aminomethyldihydrolipoylprotein:(6S)-tetrahydrofolate aminomethyltransferase (ammonia-forming) (EC 2.1.2.10), encoded by LC2W_1325. KEGG R04125.
- (6R)-5,10-methylenetetrahydrofolate + H2O + glycine <-> L-serine + (6S)-5,6,7,8-tetrahydrofolate in the intracellular. 5,10-Methylenetetrahydrofolate:glycine hydroxymethyltransferase (EC 2.1.2.1), encoded by LC2W_1325. KEGG R00945.
- NH4(+) + pyruvate <-> L-serine in the intracellular. L-serine ammonia-lyase (EC 4.2.1.13, 4.3.1.15, 4.3.1.17, 4.3.1.19), encoded by LC2W_1365 or LC2W_1366 or LC2W_2330. KEGG R00220.
- H2O + D-glyceraldehyde 3-phosphate + L-tryptophan zwitterion <-> L-serine + (1S,2R)-1-C-(indol-3-yl)glycerol 3-phosphate(2-) in the intracellular. L-serine hydro-lyase [adding 1-C-(indol-3-yl)glycerol 3-phosphate; L-tryptophan and glyceraldehyde-3-phosphate-forming] (EC 4.2.1.20), encoded by LC2W_0062 or LC2W_0063. KEGG R02722.
- L-serine + glyoxylate <-> glycine + 3-hydroxypyruvate in the intracellular. L-Serine:glyoxylate aminotransferase (EC 2.6.1.45), encoded by LC2W_1325. KEGG R00588.
- NH4(+) + 2-oxobutanoate <-> L-threonine zwitterion in the intracellular. L-threonine ammonia-lyase (2-oxobutanoate-forming) (EC 4.3.1.19), encoded by LC2W_2330. KEGG R00996.
- O-phosphonato-L-homoserine(2-) + H2O <-> L-threonine zwitterion + phosphate in the intracellular. O-phospho-L-homoserine phosphate-lyase (adding water;L-threonine-forming) (EC 4.2.3.1, 4.2.99.2), encoded by LC2W_2300. KEGG R01466.
- homocysteine zwitterion + betaine <-> N,N-dimethylglycine zwitterion + L-methionine zwitterion in the intracellular. Trimethylaminoacetate:L-homosysteine S-methyltransferase (EC 2.1.1.5), encoded by LC2W_0688. KEGG R02821.